One subsystem of AGORA 1.03 Streptococcus thermophilus LMG 18311, a genome-scale metabolic model of Streptococcus thermophilus LMG 18311: 29 reactions and 34 genes.

1. 6-phospho-beta-glucosidase, EC 3.2.1.86
   Water + Salicin 6-phosphate -> 2-(Hydroxymethyl)phenol + D-Glucose 6-phosphate  (cytosol)
   Genes: (264199.4.peg.1049 and 264199.4.peg.1050 and 264199.4.peg.1051) or (264199.4.peg.1604 and 264199.4.peg.1605)

2. alpha-D-Glucose 6-phosphate ketol-isomerase, EC 5.1.3.15, 5.3.1.9
   D-Glucose 6-phosphate <-> beta-D-glucose 6-phosphate  (cytosol)
   Genes: 264199.4.peg.201

3. beta-D-Glucose 6-phosphate ketol-isomerase, EC 5.3.1.9
   beta-D-glucose 6-phosphate <-> D-Fructose 6-phosphate  (cytosol)
   Genes: 264199.4.peg.201

4. Phosphofructokinase, EC 2.7.1.11
   ATP + D-Fructose 6-phosphate -> ADP + D-Fructose 1,6-bisphosphate + proton  (cytosol)
   Genes: 264199.4.peg.1179

5. Fructose-Bisphosphate Aldolase, EC 4.1.2.13
   D-Fructose 1,6-bisphosphate <-> Dihydroxyacetone phosphate + Glyceraldehyde 3-phosphate  (cytosol)
   Genes: 264199.4.peg.1884

6. Triose-Phosphate Isomerase, EC 5.3.1.1
   Dihydroxyacetone phosphate <-> Glyceraldehyde 3-phosphate  (cytosol)
   Genes: 264199.4.peg.491

7. glyceraldehyde-3-phosphate dehydrogenase (NADP+) irreversible
   Glyceraldehyde 3-phosphate + Water + Nicotinamide adenine dinucleotide phosphate -> 3-Phospho-D-glycerate + 2 proton + Nicotinamide adenine dinucleotide phosphate - reduced  (cytosol)
   Genes: 264199.4.peg.1245

8. Phosphoglycerate Kinase, EC 2.7.2.3
   3-Phospho-D-glycerate + ATP <-> 3-Phospho-D-glyceroyl phosphate + ADP  (cytosol)
   Genes: 264199.4.peg.1759

9. Glyceraldehyde-3-Phosphate Dehydrogenase, EC 1.2.1.12, 1.2.1.59
   Glyceraldehyde 3-phosphate + Nicotinamide adenine dinucleotide + hydrogenphosphate <-> 3-Phospho-D-glyceroyl phosphate + proton + Nicotinamide adenine dinucleotide - reduced  (cytosol)
   Genes: 264199.4.peg.1765

10. D-Glyceraldehyde-3-phosphate:NADP+ oxidoreductase(phosphorylating)
   Glyceraldehyde 3-phosphate + Nicotinamide adenine dinucleotide phosphate + hydrogenphosphate <-> 3-Phospho-D-glyceroyl phosphate + proton + Nicotinamide adenine dinucleotide phosphate - reduced  (cytosol)
   Genes: 264199.4.peg.1245

11. Phosphoglycerate Mutase, EC 5.4.2.1, 5.4.2.11, 5.4.2.12
   D-Glycerate 2-phosphate <-> 3-Phospho-D-glycerate  (cytosol)
   Genes: 264199.4.peg.1187

12. Glucose-6-Phosphate Isomerase, EC 5.3.1.9
   D-Glucose 6-phosphate <-> D-Fructose 6-phosphate  (cytosol)
   Genes: 264199.4.peg.201

13. Phosphoglucomutase, EC 5.4.2.2, 5.4.2.5, 5.4.2.8
   D-Glucose 1-phosphate <-> D-Glucose 6-phosphate  (cytosol)
   Genes: 264199.4.peg.783

14. Salicin 6 phosphate glucohydrolase
   Water + Salicin 6-phosphate -> 2-(Hydroxymethyl)phenol + beta-D-glucose 6-phosphate  (cytosol)
   Genes: (264199.4.peg.1049 and 264199.4.peg.1050 and 264199.4.peg.1051) or (264199.4.peg.1604 and 264199.4.peg.1605)

15. Arbutin 6-phosphate glucohydrolase, EC 3.2.1.86
   Arbutin 6-phosphate + Water -> D-Glucose 6-phosphate + Hydroquinone  (cytosol)
   Genes: (264199.4.peg.1049 and 264199.4.peg.1050 and 264199.4.peg.1051) or (264199.4.peg.1604 and 264199.4.peg.1605)

16. Arbutin 6-phosphate glucohydrolase
   Arbutin 6-phosphate + Water -> beta-D-glucose 6-phosphate + Hydroquinone  (cytosol)
   Genes: (264199.4.peg.1049 and 264199.4.peg.1050 and 264199.4.peg.1051) or (264199.4.peg.1604 and 264199.4.peg.1605)

17. alcohol dehydrogenase (ethanol), EC 1.1.1.1, 1.1.1.71
   ethanol + Nicotinamide adenine dinucleotide <-> acetaldehyde + proton + Nicotinamide adenine dinucleotide - reduced  (cytosol)
   Genes: (264199.4.peg.1862 and 264199.4.peg.1863 and 264199.4.peg.1864 and 264199.4.peg.1865 and 264199.4.peg.1866 and 264199.4.peg.1868) or (264199.4.peg.875 and 264199.4.peg.876 and 264199.4.peg.877) or 264199.4.peg.929

18. 6-phospho-beta-glucosidase
   6-Phospho-beta-D-glucosyl-(1,4)-D-glucose + Water -> D-Glucose 6-phosphate + D-glucose  (cytosol)
   Genes: (264199.4.peg.1049 and 264199.4.peg.1050 and 264199.4.peg.1051) or (264199.4.peg.1604 and 264199.4.peg.1605)

19. aldose 1-epimerase (glucose), reversible
   beta D-glucose <-> D-glucose  (cytosol)
   Genes: 264199.4.peg.1374

20. Hexokinase (D-Glucose:ATP), EC 2.7.1.1, 2.7.1.2
   ATP + D-glucose -> ADP + D-Glucose 6-phosphate + proton  (cytosol)
   Genes: 264199.4.peg.735

21. Enolase, EC 4.2.1.11
   D-Glycerate 2-phosphate <-> Water + Phosphoenolpyruvate  (cytosol)
   Genes: 264199.4.peg.644

22. Pyruvate Kinase, EC 2.7.1.40
   ADP + proton + Phosphoenolpyruvate -> ATP + pyruvate  (cytosol)
   Genes: 264199.4.peg.1178

23. L-Lactate Dehydrogenase, EC 1.1.1.27
   (S)-lactate + Nicotinamide adenine dinucleotide <-> proton + Nicotinamide adenine dinucleotide - reduced + pyruvate  (cytosol)
   Genes: 264199.4.peg.1263 or 264199.4.peg.653

24. pyruvate dehydrogenase (lipoamide), EC 1.2.4.1
   proton + lipoamide + pyruvate -> S-Acetyldihydrolipoamide + carbon dioxide  (cytosol)

25. pyruvate dehydrogenase (dihydrolipoamide) reversible, EC 2.3.1.12, 2.3.1.168
   S-Acetyldihydrolipoamide + Coenzyme A <-> Acetyl-CoA + dihydrolipoamide  (cytosol)
   Genes: 264199.4.peg.1034

26. pyruvate dehydrogenase (dihydrolipoamide dehydrogenase)
   dihydrolipoamide + Nicotinamide adenine dinucleotide -> proton + lipoamide + Nicotinamide adenine dinucleotide - reduced  (cytosol)
   Genes: 264199.4.peg.1033 or 264199.4.peg.559

27. fructose-1-phosphate kinase, EC 2.7.1.56
   ATP + D-Fructose 1-phosphate -> ADP + D-Fructose 1,6-bisphosphate + proton  (cytosol)
   Genes: 264199.4.peg.406

28. ATPD-glucose 6-phosphotransferase
   ATP + beta D-glucose -> ADP + beta-D-glucose 6-phosphate + proton  (cytosol)
   Genes: 264199.4.peg.735

29. Phosphofructokinase, EC 2.7.1.11, 2.7.1.144, 2.7.1.56
   ATP + D-Tagatose 6-phosphate -> ADP + proton + D-Tagatose 1,6-biphosphate  (cytosol)
   Genes: 264199.4.peg.1179 or 264199.4.peg.406

Genes: 264199.4.peg.1049, 264199.4.peg.1050, 264199.4.peg.1051, 264199.4.peg.1604, 264199.4.peg.1605, 264199.4.peg.1862, 264199.4.peg.1863, 264199.4.peg.1864, 264199.4.peg.1865, 264199.4.peg.1866, 264199.4.peg.1868, 264199.4.peg.875, 264199.4.peg.876, 264199.4.peg.877, 264199.4.peg.929, 264199.4.peg.1245, 264199.4.peg.644, 264199.4.peg.1884, 264199.4.peg.406, 264199.4.peg.201, 264199.4.peg.1374, 264199.4.peg.1765, 264199.4.peg.735, 264199.4.peg.1263, 264199.4.peg.653, 264199.4.peg.1034, 264199.4.peg.1033, 264199.4.peg.559, 264199.4.peg.1179, 264199.4.peg.1759, 264199.4.peg.1187, 264199.4.peg.783, 264199.4.peg.1178, 264199.4.peg.491

Subsystem: Glycolysis/gluconeogenesis